One subsystem of MCF-7 (SysBioChalmers/EnzymeConstrained_humanModels), a genome-scale metabolic model of Homo sapiens: 47 reactions and 16 genes.

- glycine + NAD+ + THF => pmet_HMR_3923 in the mitochondria. (arm), encoded by DLD or GCSH or AMT.
- dihydrofolate + H+ + NADH => pmet_HMR_4332 in the cytosol. (arm), encoded by DHFR2 or DHFR.
- dihydrofolate + H+ + NADPH => pmet_HMR_4333 in the cytosol. (arm), encoded by DHFR2 or DHFR.
- dihydrofolate + H+ + NADPH => pmet_HMR_4335 in the mitochondria. (arm), encoded by DHFR2 or DHFR.
- ATP + formate + THF => pmet_HMR_4340 in the mitochondria. (arm), encoded by MTHFD2 or MTHFD1L or MTHFD2L.
- 10-formyl-THF + H+ => pmet_HMR_4505 in the mitochondria. (arm), encoded by MTHFD2 or MTHFD1L or MTHFD2L.
- folate + H+ + NADH => pmet_HMR_4654 in the cytosol. (arm), encoded by DHFR2 or DHFR.
- folate + H+ + NADPH => pmet_HMR_4655 in the cytosol. (arm), encoded by DHFR2 or DHFR.
- folate + H+ + NADPH => pmet_HMR_4656 in the mitochondria. (arm), encoded by DHFR2 or DHFR.
- 5-formyl-THF [cytosol] + glutamate [cytosol] + 0.0143926 prot_O95954 [extracellular] => N-formimino-L-glutamate [cytosol] + THF [cytosol]. (No1), encoded by FTCD.
- ATP [cytosol] + formate [cytosol] + THF [cytosol] + 4.56871e-05 prot_P11586 [extracellular] => 10-formyl-THF [cytosol] + ADP [cytosol] + Pi [cytosol]. (No1), encoded by MTHFD1.
- 10-formyl-THF [cytosol] + H2O [cytosol] + NADP+ [cytosol] + 0.000277778 prot_Q3SY69 [extracellular] => CO2 [cytosol] + H+ [cytosol] + NADPH [cytosol] + THF [cytosol]. (No1), encoded by ALDH1L2.
- NAD+ + THF => pmet_HMR_4332_REV in the cytosol. (reversible) (arm), encoded by DHFR2 or DHFR.
- NADP+ + THF => pmet_HMR_4333_REV in the cytosol. (reversible) (arm), encoded by DHFR2 or DHFR.
- 10-formyl-THF [cytosol] + H+ [cytosol] + 2.07297e-06 prot_P11586 [extracellular] => 5,10-methenyl-THF [cytosol] + H2O [cytosol]. (No1), encoded by MTHFD1.
- 5,10-methenyl-THF [cytosol] + NH3 [cytosol] + 0.0143926 prot_O95954 [extracellular] => 5-formiminotetrahydrofolate [cytosol] + H+ [cytosol]. (No1), encoded by FTCD.
- 5-formiminotetrahydrofolate [cytosol] + H+ [cytosol] + 0.0143926 prot_O95954 [extracellular] => 5,10-methenyl-THF [cytosol] + NH3 [cytosol]. (reversible) (No1), encoded by FTCD.
- 5,10-methenyl-THF [cytosol] + NADPH [cytosol] + 2.07297e-06 prot_P11586 [extracellular] => 5,10-methylene-THF [cytosol] + NADP+ [cytosol]. (No1), encoded by MTHFD1.
- 5,10-methylene-THF [cytosol] + H+ [cytosol] + NADPH [cytosol] + 1.73611e-06 prot_P42898 [extracellular] => 5-methyl-THF [cytosol] + NADP+ [cytosol]. (No1), encoded by MTHFR.
- 5,10-methylene-THF [cytosol] + H+ [cytosol] + NADH [cytosol] + 1.73611e-06 prot_P42898 [extracellular] => 5-methyl-THF [cytosol] + NAD+ [cytosol]. (No1), encoded by MTHFR.
- 5,10-methylene-THF [cytosol] + NADP+ [cytosol] + 2.77778e-05 prot_P11586 [extracellular] => 5,10-methenyl-THF [cytosol] + NADPH [cytosol]. (reversible) (No1), encoded by MTHFD1.
- 5,10-methenyl-THF [cytosol] + NADH [cytosol] + 2.07297e-06 prot_P11586 [extracellular] => 5,10-methylene-THF [cytosol] + NAD+ [cytosol]. (No1), encoded by MTHFD1.
- 5,10-methylene-THF [cytosol] + NAD+ [cytosol] + 2.04248e-06 prot_P11586 [extracellular] => 5,10-methenyl-THF [cytosol] + NADH [cytosol]. (reversible) (No1), encoded by MTHFD1.
- 5,10-methenyl-THF [cytosol] + H2O [cytosol] + 2.07297e-06 prot_P11586 [extracellular] => 10-formyl-THF [cytosol] + H+ [cytosol]. (reversible) (No1), encoded by MTHFD1.
- 10-formyl-THF-glu(7) + H2O + 5.76302e-06 prot_Q92820 => 10-formyl-THF-glu(6) + glutamate in the extracellular. (No1), encoded by GGH.
- 10-formyl-THF-glu(6) + H2O + 5.76302e-06 prot_Q92820 => 10-formyl-THF-glu(5) + glutamate in the extracellular. (No1), encoded by GGH.
- 10-formyl-THF-glu(5) + 4 H2O + 5.76302e-06 prot_Q92820 => 10-formyl-THF + 4 glutamate in the extracellular. (No1), encoded by GGH.
- H2O + heptaglutamyl-folate(DHF) + 5.76302e-06 prot_Q92820 => glutamate + hexaglutamyl-folate(DHF) in the extracellular. (No1), encoded by GGH.
- H2O + hexaglutamyl-folate(DHF) + 5.76302e-06 prot_Q92820 => glutamate + pentaglutamyl-folate(DHF) in the extracellular. (No1), encoded by GGH.
- 4 H2O + pentaglutamyl-folate(DHF) + 5.76302e-06 prot_Q92820 => dihydrofolate + 4 glutamate in the extracellular. (No1), encoded by GGH.
- H2O + heptaglutamyl-folate(THF) + 5.76302e-06 prot_Q92820 => glutamate + hexaglutamyl-folate(THF) in the extracellular. (No1), encoded by GGH.
- H2O + hexaglutamyl-folate(THF) + 5.76302e-06 prot_Q92820 => glutamate + pentaglutamyl-folate(THF) in the extracellular. (No1), encoded by GGH.
- 4 H2O + pentaglutamyl-folate(THF) + 5.76302e-06 prot_Q92820 => 4 glutamate + THF in the extracellular. (No1), encoded by GGH.
- 5-formyl-THF [cytosol] + ATP [cytosol] + H+ [cytosol] + 0.000277778 prot_P49914 [extracellular] => 5,10-methenyl-THF [cytosol] + ADP [cytosol] + Pi [cytosol]. (No1), encoded by MTHFS.
- formate [cytosol] + NAD+ [cytosol] + 0.000277778 prot_Q3SY69 [extracellular] => CO2 [cytosol] + H+ [cytosol] + NADH [cytosol]. (No1), encoded by ALDH1L2.
- NADP+ + THF => pmet_HMR_4335_REV in the mitochondria. (reversible) (arm), encoded by DHFR2 or DHFR.
- dihydrofolate + NAD+ => pmet_HMR_4654_REV in the cytosol. (reversible) (arm), encoded by DHFR2 or DHFR.
- dihydrofolate + NADP+ => pmet_HMR_4655_REV in the cytosol. (reversible) (arm), encoded by DHFR2 or DHFR.
- dihydrobiopterin [cytosol] + H+ [cytosol] + NADH [cytosol] + 9.92063e-07 prot_P09417 [extracellular] => NAD+ [cytosol] + tetrahydrobiopterin [cytosol]. (No1), encoded by QDPR.
- NAD+ [cytosol] + tetrahydrobiopterin [cytosol] + 1.38889e-06 prot_P09417 [extracellular] => dihydrobiopterin [cytosol] + H+ [cytosol] + NADH [cytosol]. (reversible) (No1), encoded by QDPR.
- 5,10-methenyl-THF + NADH => pmet_HMR_4440 in the mitochondria. (arm), encoded by MTHFD2 or PRPF31 or MTHFD2L.
- 5,10-methenyl-THF [mitochondria] + NADPH [mitochondria] + 2.07297e-06 prot_P13995 [extracellular] => 5,10-methylene-THF [mitochondria] + NADP+ [mitochondria]. (No1), encoded by MTHFD2.
- 5,10-methylene-THF + NAD+ => pmet_HMR_4440_REV in the mitochondria. (reversible) (arm), encoded by MTHFD2 or PRPF31 or MTHFD2L.
- 5,10-methylene-THF [mitochondria] + NADP+ [mitochondria] + 2.07297e-06 prot_P13995 [extracellular] => 5,10-methenyl-THF [mitochondria] + NADPH [mitochondria]. (reversible) (No1), encoded by MTHFD2.
- 5,10-methenyl-THF [mitochondria] + H2O [mitochondria] + 1.32908e-05 prot_P48728 [extracellular] => 5-formyl-THF [mitochondria] + H+ [mitochondria]. (No1), encoded by AMT.
- 5-formyl-THF [mitochondria] + ATP [mitochondria] + H+ [mitochondria] + 0.000277778 prot_P49914 [extracellular] => 5,10-methenyl-THF [mitochondria] + ADP [mitochondria] + Pi [mitochondria]. (No1), encoded by MTHFS.
- 5,10-methenyl-THF + H2O => pmet_HMR_4505_REV in the mitochondria. (reversible) (arm), encoded by MTHFD2 or MTHFD1L or MTHFD2L.

Subsystem: Folate metabolism